Pathway: Metabolic pathways - Streptosporangium roseum (part 4 of 9)
KEGG pathway sro01100
Organism: Streptosporangium roseum (Prokaryotes > Bacteria > Actinomycetota > Streptosporangium)
Derived from the reference map by orthology, which does not show that the pathway is active here.

Cobalamin biosynthesis, aerobic, uroporphyrinogen III => precorrin 2 => cobyrinate a,c-diamide (module M00925, partly present):
10. Hydrogenobyrinate <=> Hydrogenobyrinate a,c diamide. Hydrogenobyrinate + 2 L-Glutamine + 2 ATP + 2 H2O <=> Hydrogenobyrinate a,c diamide + 2 Orthophosphate + 2 L-Glutamate + 2 ADP (R05224, EC 6.3.5.9). Catalysed by cobyrinic acid a,c-diamide synthase: Sros_5883.
11. Hydrogenobyrinate a,c diamide <=> Cob(II)yrinate a,c diamide. Hydrogenobyrinate a,c diamide + Cobalt ion + ATP + H2O <=> Cob(II)yrinate a,c diamide + Orthophosphate + ADP + H+ (R05227, EC 6.6.1.2). Catalysed by cobaltochelatase CobN: Sros_5591.

Catechol meta-cleavage, catechol => acetyl-CoA / 4-methylcatechol => propanoyl-CoA (module M00569, partly present):
1. Catechol <=> 2-Hydroxymuconate semialdehyde. Reaction R00816. No gene is listed for this step.
2. 2-Hydroxymuconate semialdehyde <=> 2-Hydroxymuconate. 2-Hydroxymuconate semialdehyde + NAD+ + H2O <=> 2-Hydroxymuconate + NADH + H+ (R02762, EC 1.2.1.85). Catalysed by aminomuconate-semialdehyde/2-hydroxymuconate-6-semialdehyde dehydrogenase: Sros_7502, Sros_9116.
3. 2-Hydroxymuconate <=> gamma-Oxalocrotonate. Reaction R03966. No gene is listed for this step.
4. gamma-Oxalocrotonate <=> 2-Hydroxy-2,4-pentadienoate. gamma-Oxalocrotonate <=> 2-Hydroxy-2,4-pentadienoate + CO2 (R02602, EC 4.1.1.77). Catalysed by 2-oxo-3-hexenedioate decarboxylase: Sros_9112.
  Alternative to steps 2-4: 2-Hydroxymuconate semialdehyde <=> 2-Hydroxy-2,4-pentadienoate. 2-Hydroxy-2,4-pentadienoate + Formate <=> 2-Hydroxymuconate semialdehyde + H2O (R02604, EC 3.7.1.9). Catalysed by 2-hydroxymuconate-semialdehyde hydrolase: Sros_4719.
5. 2-Hydroxy-2,4-pentadienoate <=> 4-Hydroxy-2-oxopentanoate. 2-Hydroxy-2,4-pentadienoate + H2O <=> 4-Hydroxy-2-oxopentanoate (R02601, EC 4.2.1.80). Catalysed by 2-keto-4-pentenoate hydratase: Sros_9115.
6. 4-Hydroxy-2-oxopentanoate <=> Pyruvate + Acetaldehyde. Acetaldehyde + Pyruvate <=> 4-Hydroxy-2-oxopentanoate (R00750, EC 4.1.3.39). Catalysed by 4-hydroxy 2-oxovalerate aldolase: Sros_9113.
7. Acetaldehyde <=> Acetyl-CoA. Acetaldehyde + CoA + NAD+ <=> Acetyl-CoA + NADH + H+ (R00228, EC 1.2.1.10). Catalysed by acetaldehyde dehydrogenase: Sros_9114.
8. New starting compound: 4-Methylcatechol <=> 2-Hydroxy-5-methyl-cis,cis-muconic semialdehyde. Reaction R05295. No gene is listed for this step.
9. 2-Hydroxy-5-methyl-cis,cis-muconic semialdehyde <=> 2-Hydroxy-5-methyl-cis,cis-muconate. 2-Hydroxy-5-methyl-cis,cis-muconic semialdehyde + NAD+ + H2O <=> 2-Hydroxy-5-methyl-cis,cis-muconate + NADH + H+ (R05353, EC 1.2.1.85). Catalysed by aminomuconate-semialdehyde/2-hydroxymuconate-6-semialdehyde dehydrogenase: Sros_7502, Sros_9116.
10. 2-Hydroxy-5-methyl-cis,cis-muconate <=> 2-Oxo-5-methyl-cis-muconate. Reaction R05389. No gene is listed for this step.
11. 2-Oxo-5-methyl-cis-muconate <=> 2-Hydroxy-cis-hex-2,4-dienoate. 2-Oxo-5-methyl-cis-muconate <=> 2-Hydroxy-cis-hex-2,4-dienoate + CO2 (R05374, EC 4.1.1.77). Catalysed by 2-oxo-3-hexenedioate decarboxylase: Sros_9112.
  Alternative to steps 9-11: 2-Hydroxy-5-methyl-cis,cis-muconic semialdehyde <=> 2-Hydroxy-cis-hex-2,4-dienoate. 2-Hydroxy-5-methyl-cis,cis-muconic semialdehyde + H2O <=> Formate + 2-Hydroxy-cis-hex-2,4-dienoate (R05865, EC 3.7.1.9). Catalysed by 2-hydroxymuconate-semialdehyde hydrolase: Sros_4719.
12. 2-Hydroxy-cis-hex-2,4-dienoate <=> 4-Hydroxy-2-oxohexanoic acid. Reaction R05864. No gene is listed for this step.
13. 4-Hydroxy-2-oxohexanoic acid <=> Pyruvate + Propanal. Reaction R05298. No gene is listed for this step.
14. Propanal <=> Propanoyl-CoA. Reaction R09097. No gene is listed for this step.

Riboflavin biosynthesis, plants and bacteria, GTP => riboflavin/FMN/FAD (module M00125, partly present):
1. GTP <=> 2,5-Diamino-6-(5-phospho-D-ribosylamino)pyrimidin-4(3H)-one. GTP + 4 H2O <=> Formate + 2,5-Diamino-6-(5-phospho-D-ribosylamino)pyrimidin-4(3H)-one + 2 Orthophosphate (R00425, EC 3.5.4.25). Catalysed by 3,4-dihydroxy 2-butanone 4-phosphate synthase / GTP cyclohydrolase II: Sros_2835.
2. 2,5-Diamino-6-(5-phospho-D-ribosylamino)pyrimidin-4(3H)-one <=> 5-Amino-6-(5'-phosphoribosylamino)uracil. 2,5-Diamino-6-(5-phospho-D-ribosylamino)pyrimidin-4(3H)-one + H2O <=> 5-Amino-6-(5'-phosphoribosylamino)uracil + Ammonia (R03459, EC 3.5.4.26). Catalysed by diaminohydroxyphosphoribosylaminopyrimidine deaminase / 5-amino-6-(5-phosphoribosylamino)uracil reductase: Sros_2832.
3. 5-Amino-6-(5'-phosphoribosylamino)uracil <=> 5-Amino-6-(5'-phospho-D-ribitylamino)uracil. 5-Amino-6-(5'-phospho-D-ribitylamino)uracil + NADP+ <=> 5-Amino-6-(5'-phosphoribosylamino)uracil + NADPH + H+ (R03458, EC 1.1.1.193). Catalysed by diaminohydroxyphosphoribosylaminopyrimidine deaminase / 5-amino-6-(5-phosphoribosylamino)uracil reductase: Sros_2832.
4. 5-Amino-6-(5'-phospho-D-ribitylamino)uracil <=> 5-Amino-6-(1-D-ribitylamino)uracil. Reaction R07280. No gene is listed for this step.
5. New starting compound: D-Ribulose 5-phosphate <=> L-3,4-Dihydroxybutan-2-one 4-phosphate. D-Ribulose 5-phosphate <=> L-3,4-Dihydroxybutan-2-one 4-phosphate + Formate (R07281, EC 4.1.99.12). Catalysed by 3,4-dihydroxy 2-butanone 4-phosphate synthase / GTP cyclohydrolase II: Sros_2835.
6. 5-Amino-6-(1-D-ribitylamino)uracil + L-3,4-Dihydroxybutan-2-one 4-phosphate <=> 6,7-Dimethyl-8-(D-ribityl)lumazine. 5-Amino-6-(1-D-ribitylamino)uracil + L-3,4-Dihydroxybutan-2-one 4-phosphate <=> 6,7-Dimethyl-8-(D-ribityl)lumazine + 2 H2O + Orthophosphate (R04457, EC 2.5.1.78). Catalysed by 6,7-dimethyl-8-ribityllumazine synthase: Sros_2836.
7. 6,7-Dimethyl-8-(D-ribityl)lumazine <=> Riboflavin. 2 6,7-Dimethyl-8-(D-ribityl)lumazine <=> Riboflavin + 5-Amino-6-(1-D-ribitylamino)uracil (R00066, EC 2.5.1.9). Catalysed by riboflavin synthase: Sros_2833.
8. Riboflavin <=> FMN. ATP + Riboflavin <=> ADP + FMN (R00549, EC 2.7.1.26). Catalysed by riboflavin kinase / FMN adenylyltransferase: Sros_2129.
9. FMN <=> FAD. ATP + FMN <=> Diphosphate + FAD (R00161, EC 2.7.7.2). Catalysed by riboflavin kinase / FMN adenylyltransferase: Sros_2129.

C5 isoprenoid biosynthesis, non-mevalonate pathway (module M00096, partly present):
1. D-Glyceraldehyde 3-phosphate + Pyruvate <=> 1-Deoxy-D-xylulose 5-phosphate. Pyruvate + D-Glyceraldehyde 3-phosphate <=> 1-Deoxy-D-xylulose 5-phosphate + CO2 (R05636, EC 2.2.1.7). Catalysed by 1-deoxy-D-xylulose-5-phosphate synthase: Sros_3712, Sros_6734.
2. 1-Deoxy-D-xylulose 5-phosphate <=> 2-C-Methyl-D-erythritol 4-phosphate. 2-C-Methyl-D-erythritol 4-phosphate + NADP+ <=> 1-Deoxy-D-xylulose 5-phosphate + NADPH + H+ (R05688, EC 1.1.1.267). Catalysed by 1-deoxy-D-xylulose-5-phosphate reductoisomerase: Sros_1964.
3. 2-C-Methyl-D-erythritol 4-phosphate <=> 4-(Cytidine 5'-diphospho)-2-C-methyl-D-erythritol. Reaction R05633. No gene is listed for this step.
4. 4-(Cytidine 5'-diphospho)-2-C-methyl-D-erythritol <=> 2-Phospho-4-(cytidine 5'-diphospho)-2-C-methyl-D-erythritol. 4-(Cytidine 5'-diphospho)-2-C-methyl-D-erythritol + ATP <=> 2-Phospho-4-(cytidine 5'-diphospho)-2-C-methyl-D-erythritol + ADP (R05634, EC 2.7.1.148). Catalysed by 4-diphosphocytidyl-2-C-methyl-D-erythritol kinase: Sros_8617.
5. 2-Phospho-4-(cytidine 5'-diphospho)-2-C-methyl-D-erythritol <=> 2-C-Methyl-D-erythritol 2,4-cyclodiphosphate. 2-Phospho-4-(cytidine 5'-diphospho)-2-C-methyl-D-erythritol <=> 2-C-Methyl-D-erythritol 2,4-cyclodiphosphate + CMP (R05637, EC 4.6.1.12). Catalysed by 2-C-methyl-D-erythritol 2,4-cyclodiphosphate synthase: Sros_0964.
6. 2-C-Methyl-D-erythritol 2,4-cyclodiphosphate <=> 1-Hydroxy-2-methyl-2-butenyl 4-diphosphate. 2-C-Methyl-D-erythritol 2,4-cyclodiphosphate + 2 Reduced ferredoxin <=> 1-Hydroxy-2-methyl-2-butenyl 4-diphosphate + H2O + 2 Oxidized ferredoxin (R08689, EC 1.17.7.1). Catalysed by (E)-4-hydroxy-3-methylbut-2-enyl-diphosphate synthase: Sros_1965, Sros_3711. Alternatively: 1-Hydroxy-2-methyl-2-butenyl 4-diphosphate + H2O + Oxidized flavodoxin <=> 2-C-Methyl-D-erythritol 2,4-cyclodiphosphate + Reduced flavodoxin (R10859, EC 1.17.7.3). Catalysed by (E)-4-hydroxy-3-methylbut-2-enyl-diphosphate synthase: Sros_1965, Sros_3711.
7. 1-Hydroxy-2-methyl-2-butenyl 4-diphosphate <=> Isopentenyl diphosphate. 1-Hydroxy-2-methyl-2-butenyl 4-diphosphate + 2 Reduced ferredoxin + 2 H+ <=> Isopentenyl diphosphate + 2 Oxidized ferredoxin + H2O (R05884, EC 1.17.7.4). Catalysed by 4-hydroxy-3-methylbut-2-en-1-yl diphosphate reductase: Sros_3713, Sros_3716, Sros_8480.
8. Isopentenyl diphosphate <=> Dimethylallyl diphosphate (R01123, EC 5.3.3.2). Catalysed by isopentenyl-diphosphate Delta-isomerase: Sros_9366.

NAD biosynthesis, tryptophan => quinolinate => NAD (module M00912, partly present):
1. L-Tryptophan <=> L-Formylkynurenine. L-Tryptophan + Oxygen <=> L-Formylkynurenine (R00678, EC 1.13.11.11). Catalysed by tryptophan 2,3-dioxygenase: Sros_6248, Sros_6949.
2. L-Formylkynurenine <=> L-Kynurenine. Reaction R01959. No gene is listed for this step.
3. L-Kynurenine <=> 3-Hydroxy-L-kynurenine. L-Kynurenine + Oxygen + NADPH + H+ <=> 3-Hydroxy-L-kynurenine + NADP+ + H2O (R01960, EC 1.14.13.9). Catalysed by kynurenine 3-monooxygenase: Sros_2189.
4. 3-Hydroxy-L-kynurenine <=> 3-Hydroxyanthranilate. 3-Hydroxy-L-kynurenine + H2O <=> 3-Hydroxyanthranilate + L-Alanine (R02668, EC 3.7.1.3). Catalysed by kynureninase: Sros_9107.
5. 3-Hydroxyanthranilate <=> 2-Amino-3-carboxymuconate semialdehyde. 3-Hydroxyanthranilate + Oxygen <=> 2-Amino-3-carboxymuconate semialdehyde (R02665, EC 1.13.11.6). Catalysed by 3-hydroxyanthranilate 3,4-dioxygenase: Sros_9110.
6. 2-Amino-3-carboxymuconate semialdehyde <=> Quinolinate. Quinolinate + H2O <=> 2-Amino-3-carboxymuconate semialdehyde (R04293). Non-enzymatic.
7. Quinolinate <=> Nicotinate D-ribonucleotide. Reaction R03348 (Sros_9157), as in step 3 of module M00115.
8. Nicotinate D-ribonucleotide <=> Deamino-NAD+. Reaction R03005 (Sros_7261), as in step 4 of module M00115.
9. Deamino-NAD+ <=> NAD+. Reaction R00189 (Sros_3609), as in step 5 of module M00115. Alternatively: Reaction R00257 (Sros_2601), as in step 5 of module M00115.

De novo pyrimidine biosynthesis, glutamine (+ PRPP) => UMP (module M00051, partly present):
1. L-Glutamine <=> Carbamoyl phosphate. Reaction R00575 (Sros_2808, Sros_2807), as in step 2 of module M00978.
2. Carbamoyl phosphate <=> N-Carbamoyl-L-aspartate. Carbamoyl phosphate + L-Aspartate <=> Orthophosphate + N-Carbamoyl-L-aspartate (R01397, EC 2.1.3.2). Catalysed by aspartate carbamoyltransferase catalytic subunit: Sros_2805.
3. N-Carbamoyl-L-aspartate <=> (S)-Dihydroorotate. (S)-Dihydroorotate + H2O <=> N-Carbamoyl-L-aspartate (R01993, EC 3.5.2.3). Catalysed by dihydroorotase: Sros_2806.
4. (S)-Dihydroorotate <=> Orotate. (S)-Dihydroorotate + Quinone <=> Orotate + Hydroquinone (R01868, EC 1.3.5.2). Catalysed by dihydroorotate dehydrogenase: Sros_9004. Alternatively: (S)-Dihydroorotate + NAD+ <=> Orotate + H+ + NADH (R01869, EC 1.3.1.14). Catalysed by dihydroorotate dehydrogenase electron transfer subunit: Sros_2809; dihydroorotate dehydrogenase (NAD+) catalytic subunit: Sros_2810.
5. Orotate + 5-Phospho-alpha-D-ribose 1-diphosphate <=> Orotidine 5'-phosphate. Orotidine 5'-phosphate + Diphosphate <=> Orotate + 5-Phospho-alpha-D-ribose 1-diphosphate (R01870, EC 2.4.2.10). Catalysed by orotate phosphoribosyltransferase: Sros_0394.
6. Orotidine 5'-phosphate <=> UMP. Orotidine 5'-phosphate <=> UMP + CO2 (R00965, EC 4.1.1.23). Catalysed by orotidine-5'-phosphate decarboxylase: Sros_2811.

Menaquinone biosynthesis, chorismate (+ polyprenyl-PP) => menaquinol (module M00116, partly present):
1. Chorismate <=> Isochorismate (R01717, EC 5.4.4.2). Catalysed by menaquinone-specific isochorismate synthase: Sros_4053.
2. Isochorismate <=> 2-Succinyl-5-enolpyruvyl-6-hydroxy-3-cyclohexene-1-carboxylate. Isochorismate + 2-Oxoglutarate <=> 2-Succinyl-5-enolpyruvyl-6-hydroxy-3-cyclohexene-1-carboxylate + CO2 (R08165, EC 2.2.1.9). Catalysed by 2-succinyl-5-enolpyruvyl-6-hydroxy-3-cyclohexene-1-carboxylate synthase: Sros_4019.
3. 2-Succinyl-5-enolpyruvyl-6-hydroxy-3-cyclohexene-1-carboxylate <=> (1R,6R)-6-Hydroxy-2-succinylcyclohexa-2,4-diene-1-carboxylate. Reaction R08166. No gene is listed for this step.
4. (1R,6R)-6-Hydroxy-2-succinylcyclohexa-2,4-diene-1-carboxylate <=> 2-Succinylbenzoate. 2-Succinylbenzoate + H2O <=> (1R,6R)-6-Hydroxy-2-succinylcyclohexa-2,4-diene-1-carboxylate (R04031, EC 4.2.1.113). Catalysed by o-succinylbenzoate synthase: Sros_5272, Sros_5705, Sros_6462, Sros_6822.
5. 2-Succinylbenzoate <=> 2-Succinylbenzoyl-CoA. ATP + 2-Succinylbenzoate + CoA <=> AMP + Diphosphate + 2-Succinylbenzoyl-CoA (R04030, EC 6.2.1.26). Catalysed by o-succinylbenzoate---CoA ligase: Sros_4018.
6. 2-Succinylbenzoyl-CoA <=> 1,4-Dihydroxy-2-naphthoyl-CoA. 2-Succinylbenzoyl-CoA <=> 1,4-Dihydroxy-2-naphthoyl-CoA + H2O (R07263, EC 4.1.3.36). Catalysed by naphthoate synthase: Sros_0516.
7. 1,4-Dihydroxy-2-naphthoyl-CoA <=> 1,4-Dihydroxy-2-naphthoate. Reaction R07262. No gene is listed for this step.
8. 1,4-Dihydroxy-2-naphthoate + all-trans-Polyprenyl diphosphate <=> Demethylmenaquinol. all-trans-Polyprenyl diphosphate + 1,4-Dihydroxy-2-naphthoate <=> Demethylmenaquinol + Diphosphate + CO2 (R10757, EC 2.5.1.74). Catalysed by 1,4-dihydroxy-2-naphthoate polyprenyltransferase: Sros_2143.
9. Demethylmenaquinol <=> Menaquinol. Demethylmenaquinol + S-Adenosyl-L-methionine <=> Menaquinol + S-Adenosyl-L-homocysteine (R09736, EC 2.1.1.163). Catalysed by demethylmenaquinone methyltransferase / 2-methoxy-6-polyprenyl-1,4-benzoquinol methylase: Sros_0582.

Lysine degradation, bacteria, L-lysine => glutarate => succinate/acetyl-CoA (module M00957, partly present):
1. L-Lysine <=> 5-Aminopentanamide. Reaction R00449. No gene is listed for this step.
2. 5-Aminopentanamide <=> 5-Aminopentanoate. 5-Aminopentanamide + H2O <=> 5-Aminopentanoate + Ammonia (R02273, EC 3.5.1.30). Catalysed by 5-aminopentanamidase: Sros_5048.
3. 5-Aminopentanoate <=> 5-Oxopentanoate. 5-Aminopentanoate + 2-Oxoglutarate <=> 5-Oxopentanoate + L-Glutamate (R02274, EC 2.6.1.48). Catalysed by 4-aminobutyrate aminotransferase / (S)-3-amino-2-methylpropionate transaminase / 5-aminovalerate transaminase: Sros_1956.
4. 5-Oxopentanoate <=> Glutarate. 5-Oxopentanoate + NAD+ + H2O <=> Glutarate + NADH + H+ (R02401, EC 1.2.1.20). Catalysed by succinate-semialdehyde dehydrogenase / glutarate-semialdehyde dehydrogenase: Sros_1175, Sros_3924, Sros_5743.
5. Glutarate + 2-Oxoglutarate <=> (S)-2-Hydroxyglutarate + Succinate. Reaction R12216. No gene is listed for this step.
6. (S)-2-Hydroxyglutarate <=> 2-Oxoglutarate. (S)-2-Hydroxyglutarate + Quinone <=> 2-Oxoglutarate + Hydroquinone (R12217, EC 1.1.5.13). Catalysed by (S)-2-hydroxyglutarate dehydrogenase: Sros_8880.
7. From the product of step 4: Glutarate <=> Glutaryl-CoA. Reaction R13035. No gene is listed for this step.
8. Glutaryl-CoA <=> Crotonoyl-CoA. Glutaryl-CoA + Electron-transferring flavoprotein <=> Crotonoyl-CoA + Reduced electron-transferring flavoprotein + CO2 (R02488, EC 1.3.8.6). Catalysed by glutaryl-CoA dehydrogenase: Sros_5749, Sros_6905, Sros_9061.
9. Crotonoyl-CoA <=> (S)-3-Hydroxybutanoyl-CoA. Reaction R03026 (Sros_8123, Sros_8352), as in step 26 of module M00087.
10. (S)-3-Hydroxybutanoyl-CoA <=> Acetoacetyl-CoA. Reaction R01975. No gene is listed for this step.
11. Acetoacetyl-CoA <=> Acetyl-CoA. Reaction R00238 (Sros_1054, Sros_1484, Sros_1534, Sros_1546, Sros_1697, Sros_2056, Sros_5456, Sros_8201, Sros_8290, Sros_8569, Sros_3621, Sros_6729), as in step 28 of module M00087.

Shikimate pathway, phosphoenolpyruvate + erythrose-4P => chorismate (module M00022, partly present):
1. Phosphoenolpyruvate + D-Erythrose 4-phosphate <=> 2-Dehydro-3-deoxy-D-arabino-heptonate 7-phosphate. Phosphoenolpyruvate + D-Erythrose 4-phosphate + H2O <=> 2-Dehydro-3-deoxy-D-arabino-heptonate 7-phosphate + Orthophosphate (R01826, EC 2.5.1.54). Catalysed by 3-deoxy-7-phosphoheptulonate synthase: Sros_3288, Sros_3775; 3-deoxy-7-phosphoheptulonate synthase: Sros_2759, Sros_6985.
2. 2-Dehydro-3-deoxy-D-arabino-heptonate 7-phosphate <=> 3-Dehydroquinate. 2-Dehydro-3-deoxy-D-arabino-heptonate 7-phosphate <=> 3-Dehydroquinate + Orthophosphate (R03083, EC 4.2.3.4). Catalysed by 3-dehydroquinate synthase: Sros_6533.
3. 3-Dehydroquinate <=> 3-Dehydroshikimate. 3-Dehydroquinate <=> 3-Dehydroshikimate + H2O (R03084, EC 4.2.1.10). Catalysed by 3-dehydroquinate dehydratase II: Sros_5387, Sros_6532.
4. 3-Dehydroshikimate <=> Shikimate. Reaction R02413. No gene is listed for this step.
5. Shikimate <=> Shikimate 3-phosphate. ATP + Shikimate <=> ADP + Shikimate 3-phosphate (R02412, EC 2.7.1.71). Catalysed by shikimate kinase: Sros_3835, Sros_6534.
6. Shikimate 3-phosphate <=> 5-O-(1-Carboxyvinyl)-3-phosphoshikimate. Phosphoenolpyruvate + Shikimate 3-phosphate <=> Orthophosphate + 5-O-(1-Carboxyvinyl)-3-phosphoshikimate (R03460, EC 2.5.1.19). Catalysed by 3-phosphoshikimate 1-carboxyvinyltransferase: Sros_8328.
7. 5-O-(1-Carboxyvinyl)-3-phosphoshikimate <=> Chorismate. 5-O-(1-Carboxyvinyl)-3-phosphoshikimate <=> Chorismate + Orthophosphate (R01714, EC 4.2.3.5). Catalysed by chorismate synthase: Sros_6535.

Tryptophan metabolism, tryptophan => kynurenine => 2-aminomuconate (module M00038, partly present):
1. L-Tryptophan <=> L-Formylkynurenine. Reaction R00678 (Sros_6248, Sros_6949), as in step 1 of module M00912.
2. L-Formylkynurenine <=> L-Kynurenine. Reaction R01959. No gene is listed for this step.
3. L-Kynurenine <=> 3-Hydroxy-L-kynurenine. Reaction R01960 (Sros_2189), as in step 3 of module M00912.
4. 3-Hydroxy-L-kynurenine <=> 3-Hydroxyanthranilate. Reaction R02668 (Sros_9107), as in step 4 of module M00912.
5. 3-Hydroxyanthranilate <=> 2-Amino-3-carboxymuconate semialdehyde. Reaction R02665 (Sros_9110), as in step 5 of module M00912.
6. 2-Amino-3-carboxymuconate semialdehyde <=> 2-Aminomuconate semialdehyde. 2-Amino-3-carboxymuconate semialdehyde <=> 2-Aminomuconate semialdehyde + CO2 (R04323, EC 4.1.1.45). Catalysed by aminocarboxymuconate-semialdehyde decarboxylase: Sros_4717, Sros_9109.
7. 2-Aminomuconate semialdehyde <=> 2-Aminomuconate. 2-Aminomuconate semialdehyde + NAD+ + H2O <=> 2-Aminomuconate + H+ + NADH (R03889, EC 1.2.1.32). Catalysed by aminomuconate-semialdehyde/2-hydroxymuconate-6-semialdehyde dehydrogenase: Sros_7502, Sros_9116.

F420 biosynthesis, archaea (module M00378, partly present):
1. 5-Amino-6-(1-D-ribitylamino)uracil <=> 5-Amino-5-(4-hydroxybenzyl)-6-(D-ribitylimino)-5,6-dihydrouracil. 5-Amino-6-(1-D-ribitylamino)uracil + L-Tyrosine + S-Adenosyl-L-methionine <=> 5-Amino-5-(4-hydroxybenzyl)-6-(D-ribitylimino)-5,6-dihydrouracil + Iminoglycine + L-Methionine + 5'-Deoxyadenosine (R12161, EC 2.5.1.147). Catalysed by FO synthase: Sros_1376.
2. 5-Amino-5-(4-hydroxybenzyl)-6-(D-ribitylimino)-5,6-dihydrouracil <=> 7,8-Didemethyl-8-hydroxy-5-deazariboflavin. 5-Amino-5-(4-hydroxybenzyl)-6-(D-ribitylimino)-5,6-dihydrouracil + S-Adenosyl-L-methionine <=> 7,8-Didemethyl-8-hydroxy-5-deazariboflavin + Ammonia + L-Methionine + 5'-Deoxyadenosine (R12162, EC 4.3.1.32). Catalysed by FO synthase: Sros_1376.
3. New starting compound: (2S)-2-Phospholactate <=> (2S)-Lactyl-2-diphospho-5'-guanosine. (2S)-2-Phospholactate + GTP <=> (2S)-Lactyl-2-diphospho-5'-guanosine + Diphosphate (R09397, EC 2.7.7.68). Catalysed by 2-phospho-L-lactate/phosphoenolpyruvate guanylyltransferase: Sros_8012.
4. (2S)-Lactyl-2-diphospho-5'-guanosine + 7,8-Didemethyl-8-hydroxy-5-deazariboflavin <=> Coenzyme F420-0. 7,8-Didemethyl-8-hydroxy-5-deazariboflavin + (2S)-Lactyl-2-diphospho-5'-guanosine <=> Coenzyme F420-0 + GMP (R09398, EC 2.7.8.28). Catalysed by LPPG:FO 2-phospho-L-lactate transferase: Sros_1380.
5. Coenzyme F420-0 <=> Coenzyme F420-1. Coenzyme F420-0 + GTP + L-Glutamate <=> Coenzyme F420-1 + GDP + Orthophosphate (R09399, EC 6.3.2.31). Catalysed by dehydro coenzyme F420 reductase / coenzyme F420-0:L-glutamate ligase / coenzyme F420-1:gamma-L-glutamate ligase: Sros_1379.
6. Coenzyme F420-1 <=> Coenzyme F420. Coenzyme F420-1 + GTP + L-Glutamate <=> Coenzyme F420 + GDP + Orthophosphate (R09400, EC 6.3.2.34). Catalysed by dehydro coenzyme F420 reductase / coenzyme F420-0:L-glutamate ligase / coenzyme F420-1:gamma-L-glutamate ligase: Sros_1379.

Thiamine biosynthesis, prokaryotes, AIR (+ DXP/glycine) => TMP/TPP (module M00895, partly present):
1. Sulfur-carrier protein <=> Adenylyl-[sulfur-carrier protein]. Reaction R07459. No gene is listed for this step.
2. Adenylyl-[sulfur-carrier protein] <=> Thiocarboxy-[sulfur-carrier protein]. [Enzyme]-S-sulfanylcysteine + Adenylyl-[sulfur-carrier protein] + Reduced acceptor <=> AMP + Thiocarboxy-[sulfur-carrier protein] + [Enzyme]-cysteine + Acceptor (R07461, EC 2.8.1.4). Catalysed by tRNA uracil 4-sulfurtransferase: Sros_2758.
3. New starting compound: Glycine <=> Iminoglycine. Glycine + Oxygen <=> Iminoglycine + Hydrogen peroxide (R07463, EC 1.4.3.19). Catalysed by glycine oxidase: Sros_2783.
4. 1-Deoxy-D-xylulose 5-phosphate + Iminoglycine + Thiocarboxy-[sulfur-carrier protein] <=> 2-[(2R,5Z)-2-Carboxy-4-methylthiazol-5(2H)-ylidene]ethyl phosphate. 1-Deoxy-D-xylulose 5-phosphate + Iminoglycine + Thiocarboxy-[sulfur-carrier protein] <=> 2-[(2R,5Z)-2-Carboxy-4-methylthiazol-5(2H)-ylidene]ethyl phosphate + Sulfur-carrier protein + 2 H2O (R10247, EC 2.8.1.10). Catalysed by thiazole synthase: Sros_2781.
5. 2-[(2R,5Z)-2-Carboxy-4-methylthiazol-5(2H)-ylidene]ethyl phosphate <=> 2-(2-Carboxy-4-methylthiazol-5-yl)ethyl phosphate. Reaction R09977. No gene is listed for this step.
6. New starting compound: Aminoimidazole ribotide <=> 4-Amino-2-methyl-5-(phosphooxymethyl)pyrimidine. Reaction R03472. No gene is listed for this step.
7. 4-Amino-2-methyl-5-(phosphooxymethyl)pyrimidine <=> 4-Amino-5-hydroxymethyl-2-methylpyrimidine diphosphate. ATP + 4-Amino-2-methyl-5-(phosphooxymethyl)pyrimidine <=> ADP + 4-Amino-5-hydroxymethyl-2-methylpyrimidine diphosphate (R04509, EC 2.7.4.7). Catalysed by hydroxymethylpyrimidine/phosphomethylpyrimidine kinase: Sros_8003.
8. 4-Amino-5-hydroxymethyl-2-methylpyrimidine diphosphate + 2-(2-Carboxy-4-methylthiazol-5-yl)ethyl phosphate <=> Thiamin monophosphate. 4-Amino-5-hydroxymethyl-2-methylpyrimidine diphosphate + 2-(2-Carboxy-4-methylthiazol-5-yl)ethyl phosphate <=> Thiamin monophosphate + Diphosphate + CO2 (R10712, EC 2.5.1.3). Catalysed by thiamine-phosphate pyrophosphorylase: Sros_2786.
9. Thiamin monophosphate <=> Thiamin diphosphate. ATP + Thiamin monophosphate <=> ADP + Thiamin diphosphate (R00617, EC 2.7.4.16). Catalysed by thiamine-monophosphate kinase: Sros_8005.

Methylcitrate cycle (module M00982, partly present):
1. Oxaloacetate + Propanoyl-CoA <=> 2-Methylcitrate. 2-Methylcitrate + CoA <=> Propanoyl-CoA + Oxaloacetate + H2O (R00931, EC 2.3.3.5). Catalysed by 2-methylcitrate synthase: Sros_1252.
2. 2-Methylcitrate <=> 2-Methyl-trans-aconitate. Reaction R11263. No gene is listed for this step.
3. 2-Methyl-trans-aconitate <=> (Z)-But-2-ene-1,2,3-tricarboxylate. Reaction R11264. No gene is listed for this step.
4. (Z)-But-2-ene-1,2,3-tricarboxylate <=> (2S,3R)-3-Hydroxybutane-1,2,3-tricarboxylate. (2S,3R)-3-Hydroxybutane-1,2,3-tricarboxylate <=> (Z)-But-2-ene-1,2,3-tricarboxylate + H2O (R04425, EC 4.2.1.99). Catalysed by aconitate hydratase A / 2-methylisocitrate dehydratase: Sros_6743.
5. (2S,3R)-3-Hydroxybutane-1,2,3-tricarboxylate <=> Succinate. (2S,3R)-3-Hydroxybutane-1,2,3-tricarboxylate <=> Pyruvate + Succinate (R00409, EC 4.1.3.30). Catalysed by isocitrate/methylisocitrate lyase: Sros_3449.
6. Succinate <=> Fumarate. Reaction R02164 (Sros_8457, Sros_8464, Sros_8456, Sros_8465, Sros_8458), as in step 8 of module M00009.
7. Fumarate <=> (S)-Malate. Reaction R01082 (Sros_8500, Sros_8511), as in step 9 of module M00009.
8. (S)-Malate <=> Oxaloacetate. Reaction R00342 (Sros_1259), as in step 10 of module M00009.

Tyrosine degradation, tyrosine => homogentisate (module M00044, partly present):
1. L-Tyrosine <=> 3-(4-Hydroxyphenyl)pyruvate. L-Tyrosine + 2-Oxoglutarate <=> 3-(4-Hydroxyphenyl)pyruvate + L-Glutamate (R00734, EC 2.6.1.1, 2.6.1.9). Catalysed by aspartate aminotransferase: Sros_1066, Sros_9291; histidinol-phosphate aminotransferase: Sros_0381, Sros_2908. Alternatively: L-Tyrosine + H2O + Oxygen <=> 3-(4-Hydroxyphenyl)pyruvate + Ammonia + Hydrogen peroxide (R00729, EC 1.4.3.2). Catalysed by L-amino-acid oxidase: Sros_5603.
2. 3-(4-Hydroxyphenyl)pyruvate <=> Homogentisate. 3-(4-Hydroxyphenyl)pyruvate + Oxygen <=> Homogentisate + CO2 (R02521, EC 1.13.11.27). Catalysed by 4-hydroxyphenylpyruvate dioxygenase: Sros_8544.
3. Homogentisate <=> 4-Maleylacetoacetate. Homogentisate + Oxygen <=> 4-Maleylacetoacetate (R02519, EC 1.13.11.5). Catalysed by homogentisate 1,2-dioxygenase: Sros_8845.
4. 4-Maleylacetoacetate <=> 4-Fumarylacetoacetate. Reaction R03181. No gene is listed for this step.
5. 4-Fumarylacetoacetate <=> Acetoacetate + Fumarate. Acetoacetate + Fumarate <=> 4-Fumarylacetoacetate + H2O (R01364, EC 3.7.1.2). Catalysed by fumarylacetoacetase: Sros_8847.

Trehalose biosynthesis, D-glucose-1P => trehalose (module M00565, partly present):
1. D-Glucose 1-phosphate <=> ADP-glucose. ATP + D-Glucose 1-phosphate <=> Diphosphate + ADP-glucose (R00948, EC 2.7.7.27). Catalysed by glucose-1-phosphate adenylyltransferase: Sros_6262.
2. ADP-glucose <=> Amylose. Reaction R02421. No gene is listed for this step.
3. Amylose <=> Starch (R02110, EC 2.4.1.18). Catalysed by 1,4-alpha-glucan branching enzyme: Sros_8169.
4. Starch <=> Maltodextrin. Starch + n H2O <=> (n+1) Maltodextrin (R11261, EC 3.2.1.68). Catalysed by isoamylase: Sros_1601, Sros_6707.
5. Maltodextrin <=> 1-alpha-D-[(1->4)-alpha-D-Glucosyl](n-1)-alpha-D-glucopyranoside (R01824, EC 5.4.99.15). Catalysed by (1->4)-alpha-D-glucan 1-alpha-D-glucosylmutase: Sros_1602.
6. 1-alpha-D-[(1->4)-alpha-D-Glucosyl](n-1)-alpha-D-glucopyranoside <=> alpha,alpha-Trehalose. 1-alpha-D-[(1->4)-alpha-D-Glucosyl](n-1)-alpha-D-glucopyranoside + H2O <=> alpha,alpha-Trehalose + Maltodextrin (R11256, EC 3.2.1.141). Catalysed by maltooligosyltrehalose trehalohydrolase: Sros_1603.

Betaine degradation, bacteria, betaine => pyruvate (module M00975, partly present):
1. Betaine <=> N,N-Dimethylglycine. Reaction R13016. No gene is listed for this step.
2. N,N-Dimethylglycine <=> Sarcosine. N,N-Dimethylglycine + Tetrahydrofolate + Oxygen <=> Sarcosine + 5,10-Methylenetetrahydrofolate + Hydrogen peroxide (R01564, EC 1.5.3.10). Catalysed by dimethylglycine oxidase: Sros_3855.
3. Sarcosine <=> Glycine. Sarcosine + H2O + Oxygen <=> Glycine + Formaldehyde + Hydrogen peroxide (R00610, EC 1.5.3.1). Catalysed by sarcosine oxidase, subunit alpha: Sros_3858; sarcosine oxidase, subunit beta: Sros_3856; sarcosine oxidase, subunit delta: Sros_3857; sarcosine oxidase, subunit gamma: Sros_3859. Alternatively: Sarcosine + Tetrahydrofolate + Oxygen <=> Glycine + 5,10-Methylenetetrahydrofolate + Hydrogen peroxide (R12967, EC 1.5.3.24). Catalysed by sarcosine oxidase, subunit alpha: Sros_3858; sarcosine oxidase, subunit beta: Sros_3856; sarcosine oxidase, subunit delta: Sros_3857; sarcosine oxidase, subunit gamma: Sros_3859.
4. Glycine <=> L-Serine. 5,10-Methylenetetrahydrofolate + Glycine + H2O <=> Tetrahydrofolate + L-Serine (R00945, EC 2.1.2.1). Catalysed by glycine hydroxymethyltransferase: Sros_1661, Sros_3925, Sros_6691.
5. L-Serine <=> Pyruvate. L-Serine <=> Pyruvate + Ammonia (R00220, EC 4.3.1.17, 4.3.1.19). Catalysed by L-serine dehydratase: Sros_1754; threonine dehydratase: Sros_2589, Sros_4119, Sros_8547.

Pyrimidine degradation, uracil => beta-alanine, thymine => 3-aminoisobutanoate (module M00046, partly present):
1. Uracil <=> 5,6-Dihydrouracil. Reaction R00978 or R00977. No gene is listed for this step.
2. 5,6-Dihydrouracil <=> 3-Ureidopropionate. 5,6-Dihydrouracil + H2O <=> 3-Ureidopropionate (R02269, EC 3.5.2.2). Catalysed by dihydropyrimidinase: Sros_6635.
3. 3-Ureidopropionate <=> beta-Alanine. 3-Ureidopropionate + H2O <=> beta-Alanine + CO2 + Ammonia (R00905, EC 3.5.1.6). Catalysed by beta-ureidopropionase / N-carbamoyl-L-amino-acid hydrolase: Sros_1779.
4. New starting compound: Thymine <=> (R)-5,6-Dihydrothymine. Reaction R01415 or R11026. No gene is listed for this step.
5. (R)-5,6-Dihydrothymine <=> (R)-3-Ureidoisobutyrate. (R)-5,6-Dihydrothymine + H2O <=> (R)-3-Ureidoisobutyrate (R03055, EC 3.5.2.2). Catalysed by dihydropyrimidinase: Sros_6635.
6. (R)-3-Ureidoisobutyrate <=> (R)-3-Amino-2-methylpropanoate. (R)-3-Ureidoisobutyrate + H2O <=> (R)-3-Amino-2-methylpropanoate + CO2 + Ammonia (R04666, EC 3.5.1.6). Catalysed by beta-ureidopropionase / N-carbamoyl-L-amino-acid hydrolase: Sros_1779.

Pantothenate biosynthesis, valine/L-aspartate => pantothenate (module M00119, partly present):
1. L-Valine <=> 3-Methyl-2-oxobutanoic acid. Reaction R01214 (Sros_5609, Sros_6148, Sros_8041), as in step 5 of module M00019.
2. 3-Methyl-2-oxobutanoic acid <=> 2-Dehydropantoate. 5,10-Methylenetetrahydrofolate + 3-Methyl-2-oxobutanoic acid + H2O <=> Tetrahydrofolate + 2-Dehydropantoate (R01226, EC 2.1.2.11). Catalysed by 3-methyl-2-oxobutanoate hydroxymethyltransferase: Sros_2590.
3. 2-Dehydropantoate <=> (R)-Pantoate. Reaction R02472. No gene is listed for this step.
4. New starting compound: L-Aspartate <=> beta-Alanine. L-Aspartate <=> beta-Alanine + CO2 (R00489, EC 4.1.1.11). Catalysed by aspartate 1-decarboxylase: Sros_9159.
5. (R)-Pantoate + beta-Alanine <=> Pantothenate. ATP + (R)-Pantoate + beta-Alanine <=> AMP + Diphosphate + Pantothenate (R02473, EC 6.3.2.1). Catalysed by pantoate--beta-alanine ligase: Sros_9160.

Assimilatory sulfate reduction, sulfate => H2S (module M00176, partly present):
1. Sulfate <=> Adenylyl sulfate. ATP + Sulfate <=> Diphosphate + Adenylyl sulfate (R00529, EC 2.7.7.4). Catalysed by sulfate adenylyltransferase subunit 1: Sros_8600; sulfate adenylyltransferase subunit 2: Sros_8601; sulfate adenylyltransferase: Sros_8587.
2. Adenylyl sulfate <=> 3'-Phosphoadenylyl sulfate. Reaction R00509. No gene is listed for this step.
3. 3'-Phosphoadenylyl sulfate <=> Sulfite. Thioredoxin + 3'-Phosphoadenylyl sulfate <=> Thioredoxin disulfide + Sulfite + Adenosine 3',5'-bisphosphate (R02021, EC 1.8.4.8). Catalysed by phosphoadenosine phosphosulfate reductase: Sros_6697.
4. Sulfite <=> Hydrogen sulfide. Hydrogen sulfide + 3 NADP+ + 3 H2O <=> Sulfite + 3 NADPH + 3 H+ (R00858, EC 1.8.1.2). Catalysed by sulfite reductase (NADPH) flavoprotein alpha-component: Sros_4122; anaerobic sulfite reductase subunit B: Sros_4824. Alternatively: Hydrogen sulfide + 6 Oxidized ferredoxin + 3 H2O <=> Sulfite + 6 Reduced ferredoxin + 6 H+ (R00859, EC 1.8.7.1). Catalysed by sulfite reductase (ferredoxin): Sros_6695.

Homoprotocatechuate degradation, homoprotocatechuate => 2-oxohept-3-enedioate (module M00533, partly present):
1. 3,4-Dihydroxyphenylacetate <=> 2-Hydroxy-5-carboxymethylmuconate semialdehyde. 3,4-Dihydroxyphenylacetate + Oxygen <=> 2-Hydroxy-5-carboxymethylmuconate semialdehyde (R03303, EC 1.13.11.15). Catalysed by 3,4-dihydroxyphenylacetate 2,3-dioxygenase: Sros_7503, Sros_7520.
